One subsystem of P1_A10 (Mvgnu/glyclact), a genome-scale metabolic model of an organism or community that the file does not name: 4 reactions and 8 genes.
The model file names no subsystems; reactions are grouped by the subsystem or pathway that their identifiers have in BiGG, VMH, KEGG or MetaCyc, so a group may be only a fragment of its pathway.

reaction | equation | compartment | EC | gene rule | PMID
HPA permease | 3 Hydroxyphenylacetic acid C8H8O3 [periplasm] + H+ [periplasm] → 3 Hydroxyphenylacetic acid C8H8O3 [cytosol] + H+ [cytosol] | several | - | BGGIACJH_04525 | -
HPA monooxygenase | 3 Hydroxyphenylacetic acid C8H8O3 + H+ + NADH + O2 → 3-4-Dihydroxyphenylacetate + H2O + NAD+ | cytosol | 1.14.13.3, 1.14.14.9 | BGGIACJH_04522 or (BGGIACJH_04522 and BGGIACJH_04523) | -
OPET decarboxylase | 5-Carboxy-2-oxohept-3-enedioate + H+ → 2-Hydroxyhepta-2-4-dienedioate + CO2 | cytosol | - | BGGIACJH_01852 or BGGIACJH_04532 | -
Phenylacetic acid transport via outer membrane porin | Phenylacetic acid [extracellular space] ⇌ Phenylacetic acid [periplasm] | several | - | BGGIACJH_00342 or BGGIACJH_01250 or BGGIACJH_03246 | -

Subsystem: Aromatic Acid Breakdown